One subsystem of B_wexlerae (DriesClose/Validation-PaRMMoSaHN), a genome-scale metabolic model of an organism or community that the file does not name: 4 reactions and 6 genes.

- 6-deoxy-6-sulfo-D-glucopyranose <=> 6-deoxy-6-sulfo-D-fructofuranose in the cytosol. sulfoquinovose isomerase (EC 5.3.1.31), encoded by KMAKEL_07660.
- ATP + 6-deoxy-6-sulfo-D-fructofuranose => H+ + ADP + 6-deoxy-1-O-phosphonato-6-sulfonato-D-fructofuranose in the cytosol. sulfofructose kinase (EC 2.7.1.184), encoded by KMAKEL_03640 or KMAKEL_08460 or KMAKEL_18190.
- 6-deoxy-1-O-phosphonato-6-sulfonato-D-fructofuranose => Glycerone-phosphate + 2-Hydroxy-3-oxopropane-1-sulfonate in the cytosol. sulfofructosephosphate aldolase (EC 4.1.2.57), encoded by KMAKEL_03410 or KMAKEL_08485.
- H+ + NADH + 2-Hydroxy-3-oxopropane-1-sulfonate => NAD + 2,3-Dihydroxypropane-1-sulfonate in the cytosol. sulfolactaldehyde 3-reductase (EC 1.1.1.373), no gene assigned.

Subsystem: sulfoquinovose degradation I